Transport [erm, lp] in Saccharomyces cerevisiae S288C
Subsystem of The Consensus Genome-Scale Metabolic Model of Yeast (hongzhonglu/digital_cell_course), a genome-scale metabolic model of Saccharomyces cerevisiae S288C. It holds 78 reactions.

1. laurate transport, ER membrane-lipid particle (r_3681)
   laurate [endoplasmic reticulum membrane] <-> laurate [lipid particle]

2. myristate transport, ER membrane-lipid particle (r_3682)
   myristate [endoplasmic reticulum membrane] <-> myristate [lipid particle]

3. lignoceric acid transport, ER membrane-lipid particle (r_3683)
   lignoceric acid [endoplasmic reticulum membrane] <-> lignoceric acid [lipid particle]

4. cerotic acid transport, ER membrane-lipid particle (r_3684)
   cerotic acid [endoplasmic reticulum membrane] <-> cerotic acid [lipid particle]

5. TAG (1-16:0, 2-16:1, 3-16:0) transport, ER membrane-lipid particle (r_3685)
   triglyceride (1-16:0, 2-16:1, 3-16:0) [endoplasmic reticulum membrane] <-> triglyceride (1-16:0, 2-16:1, 3-16:0) [lipid particle]

6. TAG (1-16:0, 2-16:1, 3-16:1) transport, ER membrane-lipid particle (r_3686)
   triglyceride (1-16:0, 2-16:1, 3-16:1) [endoplasmic reticulum membrane] <-> triglyceride (1-16:0, 2-16:1, 3-16:1) [lipid particle]

7. TAG (1-16:0, 2-16:1, 3-18:0) transport, ER membrane-lipid particle (r_3687)
   triglyceride (1-16:0, 2-16:1, 3-18:0) [endoplasmic reticulum membrane] <-> triglyceride (1-16:0, 2-16:1, 3-18:0) [lipid particle]

8. TAG (1-16:0, 2-16:1, 3-18:1) transport, ER membrane-lipid particle (r_3688)
   triglyceride (1-16:0, 2-16:1, 3-18:1) [endoplasmic reticulum membrane] <-> triglyceride (1-16:0, 2-16:1, 3-18:1) [lipid particle]

9. TAG (1-16:1, 2-16:1, 3-16:0) transport, ER membrane-lipid particle (r_3689)
   triglyceride (1-16:1, 2-16:1, 3-16:0) [endoplasmic reticulum membrane] <-> triglyceride (1-16:1, 2-16:1, 3-16:0) [lipid particle]

10. TAG (1-16:1, 2-16:1, 3-16:1) transport, ER membrane-lipid particle (r_3690)
   triglyceride (1-16:1, 2-16:1, 3-16:1) [endoplasmic reticulum membrane] <-> triglyceride (1-16:1, 2-16:1, 3-16:1) [lipid particle]

11. TAG (1-16:1, 2-16:1, 3-18:0) transport, ER membrane-lipid particle (r_3691)
   triglyceride (1-16:1, 2-16:1, 3-18:0) [endoplasmic reticulum membrane] <-> triglyceride (1-16:1, 2-16:1, 3-18:0) [lipid particle]

12. TAG (1-16:1, 2-16:1, 3-18:1) transport, ER membrane-lipid particle (r_3692)
   triglyceride (1-16:1, 2-16:1, 3-18:1) [endoplasmic reticulum membrane] <-> triglyceride (1-16:1, 2-16:1, 3-18:1) [lipid particle]

13. TAG (1-18:0, 2-16:1, 3-16:0) transport, ER membrane-lipid particle (r_3693)
   triglyceride (1-18:0, 2-16:1, 3-16:0) [endoplasmic reticulum membrane] <-> triglyceride (1-18:0, 2-16:1, 3-16:0) [lipid particle]

14. TAG (1-18:0, 2-16:1, 3-16:1) transport, ER membrane-lipid particle (r_3694)
   triglyceride (1-18:0, 2-16:1, 3-16:1) [endoplasmic reticulum membrane] <-> triglyceride (1-18:0, 2-16:1, 3-16:1) [lipid particle]

15. TAG (1-18:0, 2-16:1, 3-18:0) transport, ER membrane-lipid particle (r_3695)
   triglyceride (1-18:0, 2-16:1, 3-18:0) [endoplasmic reticulum membrane] <-> triglyceride (1-18:0, 2-16:1, 3-18:0) [lipid particle]

16. TAG (1-18:0, 2-16:1, 3-18:1) transport, ER membrane-lipid particle (r_3696)
   triglyceride (1-18:0, 2-16:1, 3-18:1) [endoplasmic reticulum membrane] <-> triglyceride (1-18:0, 2-16:1, 3-18:1) [lipid particle]

17. TAG (1-18:1, 2-16:1, 3-16:0) transport, ER membrane-lipid particle (r_3697)
   triglyceride (1-18:1, 2-16:1, 3-16:0) [endoplasmic reticulum membrane] <-> triglyceride (1-18:1, 2-16:1, 3-16:0) [lipid particle]

18. TAG (1-18:1, 2-16:1, 3-16:1) transport, ER membrane-lipid particle (r_3698)
   triglyceride (1-18:1, 2-16:1, 3-16:1) [endoplasmic reticulum membrane] <-> triglyceride (1-18:1, 2-16:1, 3-16:1) [lipid particle]

19. TAG (1-18:1, 2-16:1, 3-18:0) transport, ER membrane-lipid particle (r_3699)
   triglyceride (1-18:1, 2-16:1, 3-18:0) [endoplasmic reticulum membrane] <-> triglyceride (1-18:1, 2-16:1, 3-18:0) [lipid particle]

20. TAG (1-18:1, 2-16:1, 3-18:1) transport, ER membrane-lipid particle (r_3700)
   triglyceride (1-18:1, 2-16:1, 3-18:1) [endoplasmic reticulum membrane] <-> triglyceride (1-18:1, 2-16:1, 3-18:1) [lipid particle]

21. TAG (1-16:0, 2-18:1, 3-16:0) transport, ER membrane-lipid particle (r_3701)
   triglyceride (1-16:0, 2-18:1, 3-16:0) [endoplasmic reticulum membrane] <-> triglyceride (1-16:0, 2-18:1, 3-16:0) [lipid particle]

22. TAG (1-16:0, 2-18:1, 3-16:1) transport, ER membrane-lipid particle (r_3702)
   triglyceride (1-16:0, 2-18:1, 3-16:1) [endoplasmic reticulum membrane] <-> triglyceride (1-16:0, 2-18:1, 3-16:1) [lipid particle]

23. TAG (1-16:0, 2-18:1, 3-18:0) transport, ER membrane-lipid particle (r_3703)
   triglyceride (1-16:0, 2-18:1, 3-18:0) [endoplasmic reticulum membrane] <-> triglyceride (1-16:0, 2-18:1, 3-18:0) [lipid particle]

24. TAG (1-16:0, 2-18:1, 3-18:1) transport, ER membrane-lipid particle (r_3704)
   triglyceride (1-16:0, 2-18:1, 3-18:1) [endoplasmic reticulum membrane] <-> triglyceride (1-16:0, 2-18:1, 3-18:1) [lipid particle]

25. TAG (1-16:1, 2-18:1, 3-16:0) transport, ER membrane-lipid particle (r_3705)
   triglyceride (1-16:1, 2-18:1, 3-16:0) [endoplasmic reticulum membrane] <-> triglyceride (1-16:1, 2-18:1, 3-16:0) [lipid particle]

26. TAG (1-16:1, 2-18:1, 3-16:1) transport, ER membrane-lipid particle (r_3706)
   triglyceride (1-16:1, 2-18:1, 3-16:1) [endoplasmic reticulum membrane] <-> triglyceride (1-16:1, 2-18:1, 3-16:1) [lipid particle]

27. TAG (1-16:1, 2-18:1, 3-18:0) transport, ER membrane-lipid particle (r_3707)
   triglyceride (1-16:1, 2-18:1, 3-18:0) [endoplasmic reticulum membrane] <-> triglyceride (1-16:1, 2-18:1, 3-18:0) [lipid particle]

28. TAG (1-16:1, 2-18:1, 3-18:1) transport, ER membrane-lipid particle (r_3708)
   triglyceride (1-16:1, 2-18:1, 3-18:1) [endoplasmic reticulum membrane] <-> triglyceride (1-16:1, 2-18:1, 3-18:1) [lipid particle]

29. TAG (1-18:0, 2-18:1, 3-16:0) transport, ER membrane-lipid particle (r_3709)
   triglyceride (1-18:0, 2-18:1, 3-16:0) [endoplasmic reticulum membrane] <-> triglyceride (1-18:0, 2-18:1, 3-16:0) [lipid particle]

30. TAG (1-18:0, 2-18:1, 3-16:1) transport, ER membrane-lipid particle (r_3710)
   triglyceride (1-18:0, 2-18:1, 3-16:1) [endoplasmic reticulum membrane] <-> triglyceride (1-18:0, 2-18:1, 3-16:1) [lipid particle]

31. TAG (1-18:0, 2-18:1, 3-18:0) transport, ER membrane-lipid particle (r_3711)
   triglyceride (1-18:0, 2-18:1, 3-18:0) [endoplasmic reticulum membrane] <-> triglyceride (1-18:0, 2-18:1, 3-18:0) [lipid particle]

32. TAG (1-18:0, 2-18:1, 3-18:1) transport, ER membrane-lipid particle (r_3712)
   triglyceride (1-18:0, 2-18:1, 3-18:1) [endoplasmic reticulum membrane] <-> triglyceride (1-18:0, 2-18:1, 3-18:1) [lipid particle]

33. TAG (1-18:1, 2-18:1, 3-16:0) transport, ER membrane-lipid particle (r_3713)
   triglyceride (1-18:1, 2-18:1, 3-16:0) [endoplasmic reticulum membrane] <-> triglyceride (1-18:1, 2-18:1, 3-16:0) [lipid particle]

34. TAG (1-18:1, 2-18:1, 3-16:1) transport, ER membrane-lipid particle (r_3714)
   triglyceride (1-18:1, 2-18:1, 3-16:1) [endoplasmic reticulum membrane] <-> triglyceride (1-18:1, 2-18:1, 3-16:1) [lipid particle]

35. TAG (1-18:1, 2-18:1, 3-18:0) transport, ER membrane-lipid particle (r_3715)
   triglyceride (1-18:1, 2-18:1, 3-18:0) [endoplasmic reticulum membrane] <-> triglyceride (1-18:1, 2-18:1, 3-18:0) [lipid particle]

36. TAG (1-18:1, 2-18:1, 3-18:1) transport, ER membrane-lipid particle (r_3716)
   triglyceride (1-18:1, 2-18:1, 3-18:1) [endoplasmic reticulum membrane] <-> triglyceride (1-18:1, 2-18:1, 3-18:1) [lipid particle]

37. episterol transport, ER membrane-lipid particle (r_3717)
   episterol [endoplasmic reticulum membrane] <-> episterol [lipid particle]

38. fecosterol transport, ER membrane-lipid particle (r_3718)
   fecosterol [endoplasmic reticulum membrane] <-> fecosterol [lipid particle]

39. lanosterol transport, ER membrane-lipid particle (r_3719)
   lanosterol [endoplasmic reticulum membrane] <-> lanosterol [lipid particle]

40. zymosterol transport, ER membrane-lipid particle (r_3720)
   zymosterol [endoplasmic reticulum membrane] <-> zymosterol [lipid particle]

41. ergosteryl palmitoleate transport, ER membrane-lipid particle (r_3721)
   ergosteryl palmitoleate [endoplasmic reticulum membrane] <-> ergosteryl palmitoleate [lipid particle]

42. ergosteryl oleate transport, ER membrane-lipid particle (r_3722)
   ergosteryl oleate [endoplasmic reticulum membrane] <-> ergosteryl oleate [lipid particle]

43. episteryl palmitoleate transport, ER membrane-lipid particle (r_3723)
   episteryl palmitoleate [endoplasmic reticulum membrane] <-> episteryl palmitoleate [lipid particle]

44. episteryl oleate transport, ER membrane-lipid particle (r_3724)
   episteryl oleate [endoplasmic reticulum membrane] <-> episteryl oleate [lipid particle]

45. fecosteryl palmitoleate transport, ER membrane-lipid particle (r_3725)
   fecosteryl palmitoleate [endoplasmic reticulum membrane] <-> fecosteryl palmitoleate [lipid particle]

46. fecosteryl oleate transport, ER membrane-lipid particle (r_3726)
   fecosteryl oleate [endoplasmic reticulum membrane] <-> fecosteryl oleate [lipid particle]

47. lanosteryl palmitoleate transport, ER membrane-lipid particle (r_3727)
   lanosteryl palmitoleate [endoplasmic reticulum membrane] <-> lanosteryl palmitoleate [lipid particle]

48. lanosteryl oleate transport, ER membrane-lipid particle (r_3728)
   lanosteryl oleate [endoplasmic reticulum membrane] <-> lanosteryl oleate [lipid particle]

49. zymosteryl palmitoleate transport, ER membrane-lipid particle (r_3729)
   zymosteryl palmitoleate [endoplasmic reticulum membrane] <-> zymosteryl palmitoleate [lipid particle]

50. zymosteryl oleate transport, ER membrane-lipid particle (r_3730)
   zymosteryl oleate [endoplasmic reticulum membrane] <-> zymosteryl oleate [lipid particle]

51. phosphatidylcholine (1-16:0, 2-16:1) transport, ER membrane-lipid particle (r_3731)
   phosphatidylcholine (1-16:0, 2-16:1) [endoplasmic reticulum membrane] <-> phosphatidylcholine (1-16:0, 2-16:1) [lipid particle]

52. phosphatidylcholine (1-16:1, 2-16:1) transport, ER membrane-lipid particle (r_3732)
   phosphatidylcholine (1-16:1, 2-16:1) [endoplasmic reticulum membrane] <-> phosphatidylcholine (1-16:1, 2-16:1) [lipid particle]

53. phosphatidylcholine (1-18:0, 2-16:1) transport, ER membrane-lipid particle (r_3733)
   phosphatidylcholine (1-18:0, 2-16:1) [endoplasmic reticulum membrane] <-> phosphatidylcholine (1-18:0, 2-16:1) [lipid particle]

54. phosphatidylcholine (1-18:1, 2-16:1) transport, ER membrane-lipid particle (r_3734)
   phosphatidylcholine (1-18:1, 2-16:1) [endoplasmic reticulum membrane] <-> phosphatidylcholine (1-18:1, 2-16:1) [lipid particle]

55. phosphatidylcholine (1-16:0, 2-18:1) transport, ER membrane-lipid particle (r_3735)
   phosphatidylcholine (1-16:0, 2-18:1) [endoplasmic reticulum membrane] <-> phosphatidylcholine (1-16:0, 2-18:1) [lipid particle]

56. phosphatidylcholine (1-16:1, 2-18:1) transport, ER membrane-lipid particle (r_3736)
   phosphatidylcholine (1-16:1, 2-18:1) [endoplasmic reticulum membrane] <-> phosphatidylcholine (1-16:1, 2-18:1) [lipid particle]

57. phosphatidylcholine (1-18:0, 2-18:1) transport, ER membrane-lipid particle (r_3737)
   phosphatidylcholine (1-18:0, 2-18:1) [endoplasmic reticulum membrane] <-> phosphatidylcholine (1-18:0, 2-18:1) [lipid particle]

58. phosphatidylcholine (1-18:1, 2-18:1) transport, ER membrane-lipid particle (r_3738)
   phosphatidylcholine (1-18:1, 2-18:1) [endoplasmic reticulum membrane] <-> phosphatidylcholine (1-18:1, 2-18:1) [lipid particle]

59. phosphatidylethanolamine (1-16:0, 2-16:1) transport, ER membrane-lipid particle (r_3739)
   phosphatidylethanolamine (1-16:0, 2-16:1) [endoplasmic reticulum membrane] <-> phosphatidylethanolamine (1-16:0, 2-16:1) [lipid particle]

60. phosphatidylethanolamine (1-16:1, 2-16:1) transport, ER membrane-lipid particle (r_3740)
   phosphatidylethanolamine (1-16:1, 2-16:1) [endoplasmic reticulum membrane] <-> phosphatidylethanolamine (1-16:1, 2-16:1) [lipid particle]

61. phosphatidylethanolamine (1-18:0, 2-16:1) transport, ER membrane-lipid particle (r_3741)
   phosphatidylethanolamine (1-18:0, 2-16:1) [endoplasmic reticulum membrane] <-> phosphatidylethanolamine (1-18:0, 2-16:1) [lipid particle]

62. phosphatidylethanolamine (1-18:1, 2-16:1) transport, ER membrane-lipid particle (r_3742)
   phosphatidylethanolamine (1-18:1, 2-16:1) [endoplasmic reticulum membrane] <-> phosphatidylethanolamine (1-18:1, 2-16:1) [lipid particle]

63. phosphatidylethanolamine (1-16:0, 2-18:1) transport, ER membrane-lipid particle (r_3743)
   phosphatidylethanolamine (1-16:0, 2-18:1) [endoplasmic reticulum membrane] <-> phosphatidylethanolamine (1-16:0, 2-18:1) [lipid particle]

64. phosphatidylethanolamine (1-16:1, 2-18:1) transport, ER membrane-lipid particle (r_3744)
   phosphatidylethanolamine (1-16:1, 2-18:1) [endoplasmic reticulum membrane] <-> phosphatidylethanolamine (1-16:1, 2-18:1) [lipid particle]

65. phosphatidylethanolamine (1-18:0, 2-18:1) transport, ER membrane-lipid particle (r_3745)
   phosphatidylethanolamine (1-18:0, 2-18:1) [endoplasmic reticulum membrane] <-> phosphatidylethanolamine (1-18:0, 2-18:1) [lipid particle]

66. phosphatidylethanolamine (1-18:1, 2-18:1) transport, ER membrane-lipid particle (r_3746)
   phosphatidylethanolamine (1-18:1, 2-18:1) [endoplasmic reticulum membrane] <-> phosphatidylethanolamine (1-18:1, 2-18:1) [lipid particle]

67. 1-acylglycerophosphocholine (16:0) transport, ER membrane-lipid particle (r_3747)
   1-acylglycerophosphocholine (16:0) [endoplasmic reticulum membrane] <-> 1-acylglycerophosphocholine (16:0) [lipid particle]

68. 1-acylglycerophosphocholine (16:1) transport, ER membrane-lipid particle (r_3748)
   1-acylglycerophosphocholine (16:1) [endoplasmic reticulum membrane] <-> 1-acylglycerophosphocholine (16:1) [lipid particle]

69. 1-acylglycerophosphocholine (18:0) transport, ER membrane-lipid particle (r_3749)
   1-acylglycerophosphocholine (18:0) [endoplasmic reticulum membrane] <-> 1-acylglycerophosphocholine (18:0) [lipid particle]

70. 1-acylglycerophosphocholine (18:1) transport, ER membrane-lipid particle (r_3750)
   1-acylglycerophosphocholine (18:1) [endoplasmic reticulum membrane] <-> 1-acylglycerophosphocholine (18:1) [lipid particle]

71. 1-acylglycerophosphoethanolamine (16:0) transport, ER membrane-lipid particle (r_3751)
   1-acylglycerophosphoethanolamine (16:0) [endoplasmic reticulum membrane] <-> 1-acylglycerophosphoethanolamine (16:0) [lipid particle]

72. 1-acylglycerophosphoethanolamine (16:1) transport, ER membrane-lipid particle (r_3752)
   1-acylglycerophosphoethanolamine (16:1) [endoplasmic reticulum membrane] <-> 1-acylglycerophosphoethanolamine (16:1) [lipid particle]

73. 1-acylglycerophosphoethanolamine (18:0) transport, ER membrane-lipid particle (r_3753)
   1-acylglycerophosphoethanolamine (18:0) [endoplasmic reticulum membrane] <-> 1-acylglycerophosphoethanolamine (18:0) [lipid particle]

74. 1-acylglycerophosphoethanolamine (18:1) transport, ER membrane-lipid particle (r_3754)
   1-acylglycerophosphoethanolamine (18:1) [endoplasmic reticulum membrane] <-> 1-acylglycerophosphoethanolamine (18:1) [lipid particle]

75. phosphatidate (1-16:0, 2-18:1) transport, lipid particle-ER membrane (r_3755)
   phosphatidate (1-16:0, 2-18:1) [lipid particle] <-> phosphatidate (1-16:0, 2-18:1) [endoplasmic reticulum membrane]

76. phosphatidate (1-16:1, 2-18:1) transport, lipid particle-ER membrane (r_3756)
   phosphatidate (1-16:1, 2-18:1) [lipid particle] <-> phosphatidate (1-16:1, 2-18:1) [endoplasmic reticulum membrane]

77. phosphatidate (1-18:0, 2-18:1) transport, lipid particle-ER membrane (r_3757)
   phosphatidate (1-18:0, 2-18:1) [lipid particle] <-> phosphatidate (1-18:0, 2-18:1) [endoplasmic reticulum membrane]

78. phosphatidate (1-18:1, 2-18:1) transport, lipid particle-ER membrane (r_3758)
   phosphatidate (1-18:1, 2-18:1) [lipid particle] <-> phosphatidate (1-18:1, 2-18:1) [endoplasmic reticulum membrane]